One subsystem of AGORA2 Staphylococcus aureus KT Y21, a genome-scale metabolic model of Staphylococcus aureus KT Y21, version 2.01: 4 reactions and 3 genes.

1. Aminobutyraldehyde Dehydrogenase, EC 1.2.1.-, 1.2.1.19, 1.2.1.3
   4-Aminobutanal + H2O + NAD+ → 4-Aminobutanoate + 2 H+ + NADH  (cytosol)
   Genes: C428_RS15900 or C428_RS13520

2. 4-Aminobutyraldehyde:nad[c]+ oxidoreductase, EC 1.2.1.3
   4-Aminobutanal + H2O + NADP+ ⇌ 4-Aminobutanoate + 2 H+ + NADPH  (cytosol)
   Genes: C428_RS13520 or C428_RS15900

3. Aspartate 1-Decarboxylase, EC 4.1.1.11, 4.1.1.15
   L-aspartate + H+ → beta-alanine + CO2  (cytosol)
   Genes: 1231382.3.1333.peg

4. Beta-Aminopropion Aldehyde:NAD+ Oxidoreductase
   beta-Aminopropion aldehyde + H2O + NAD+ → beta-alanine + 2 H+ + NADH  (cytosol)
   Genes: C428_RS13520 or C428_RS15900

Subsystem: Beta-alanine metabolism